One subsystem of Saccharomyces cerevisiae (baker's yeast) SEED model (ModelSEED/ProjectNotebooks), a genome-scale metabolic model of Saccharomyces cerevisiae: 10 reactions and 9 genes.
The model file names no subsystems; reactions are grouped by the subsystem or pathway that their identifiers have in BiGG, VMH, KEGG or MetaCyc, so a group may be only a fragment of its pathway.

- H2O + NAD + L-Lactaldehyde <=> NADH + 2 H+ + L-Lactate in the cytosol. (S)-lactaldehyde:NAD+ oxidoreductase (EC 1.2.1.22), encoded by ALD5.
- 2 Cytochrome c3+ + L-Lactate => Pyruvate + 2 H+ + 2 Cytochrome c2+ in the cytosol. (S)-Lactate:ferricytochrome-c 2-oxidoreductase (EC 1.1.2.3), encoded by CYB2.
- CoA + Acetate + H+ => H2O + Acetyl-CoA in the cytosol. Acetyl-CoA hydrolase (EC 3.1.2.1), encoded by ACH1.
- H2O + Acetyl-CoA + Glyoxalate => CoA + H+ + L-Malate in the cytosol. L-Malate glyoxylate-lyase (CoA-acetylating) (EC 2.3.3.9), encoded by DAL7 or MLS1.
- NADP + L-Malate => NADPH + CO2 + Pyruvate in the cytosol. (S)-Malate:NADP+ oxidoreductase(oxaloacetate-decarboxylating) (EC 1.1.1.38), encoded by MAE1.
- NAD + L-Malate => NADH + CO2 + Pyruvate in the cytosol. (S)-Malate:NADP+ oxidoreductase(oxaloacetate-decarboxylating) (EC 1.1.1.38), encoded by MAE1.
- GSH + 2-Oxopropanal => (R)-S-Lactoylglutathione in the cytosol. (R)-S-Lactoylglutathione methylglyoxal-lyase (isomerizing) (EC 4.4.1.5), encoded by GLO1.
- H2O + (R)-S-Lactoylglutathione => GSH + H+ + D-Lactate in the cytosol. S-(2-Hydroxyacyl)glutathione hydrolase (EC 3.1.2.6), encoded by GLO4.
- 2 Cytochrome c3+ + D-Lactate => Pyruvate + 2 H+ + 2 Cytochrome c2+ in the cytosol. (R)-Lactate:ferricytochrome-c 2-oxidoreductase (EC 1.1.2.4), encoded by DLD1.
- H2O + (R)-S-Lactoylglutathione => GSH + H+ + D-Lactate in the cytosol. S-(2-Hydroxyacyl)glutathione hydrolase (EC 3.1.2.6), encoded by GLO4.

Subsystem: Pyruvate metabolism